One subsystem of bin_219 (David-Lee86/min-com-choc), a genome-scale metabolic model of an organism or community that the file does not name: 5 reactions.

1. RXN-19342
   cob(II)inamide + a => [corrinoid adenosyltranferase]-cob(II)inamide  (cytosol)

2. RXN-19338
   a [reduced flavoprotein] + 2 [corrinoid adenosyltranferase]-cob(II)inamide => an [oxidized flavoprotein] + 2 H+ + 2 [corrinoid adenosyltranferase]-cob(I)inamide  (cytosol)

3. RXN-19343
   2 ATP + 2 [corrinoid adenosyltranferase]-cob(I)inamide => 2 adenosylcobinamide + 2 triphosphate + 2 a  (cytosol)

4. Adenosyl cobinamide kinase
   adenosylcobinamide + ATP => H+ + adenosyl-cobinamide phosphate + ADP  (cytosol)

5. Adenosyl cobinamide phosphate guanyltransferase
   H+ + adenosyl-cobinamide phosphate + GTP => adenosylcobinamide-GDP + diphosphate  (cytosol)

Subsystem: adenosylcobinamide-GDP salvage from cobinamide I